1307442.5 (emmamglass/Bacterial_Pathogens_GENRE_Database): Glucosinolate biosynthesis
Organism: Fusobacterium hwasookii ChDC F174
6 reactions and 1 gene.
The model file names no subsystems; reactions are grouped by the subsystem or pathway that their identifiers have in BiGG, VMH, KEGG or MetaCyc, so a group may be only a fragment of its pathway.
Identifiers like fhw:RN87_02000 are KEGG genes, often of other species, which seem to stand in for this genome's matching genes.

- 2-(2'-Methylthio)ethylmalate <-> 3-(2'-Methylthio)ethylmalate in the cytosol. 2-(2'-methylthio)ethylmalate hydroxymutase (EC 5.4.4.-), encoded by fhw:RN87_02000.
- 2-(7'-Methylthio)heptylmalate <-> 3-(7'-Methylthio)heptylmalate in the cytosol. 2-(3'-methylthio)heptylmalate hydroxymutase (EC 5.4.4.-), encoded by fhw:RN87_02000.
- 2-(4'-Methylthio)butylmalate <-> 3-(4'-Methylthio)butylmalate in the cytosol. 2-(3'-methylthio)butylmalate hydroxymutase (EC 5.4.4.-), encoded by fhw:RN87_02000.
- 2-(5'-Methylthio)pentylmalate <-> 3-(5'-Methylthio)pentylmalate in the cytosol. 2-(3'-methylthio)pentylmalate hydroxymutase (EC 5.4.4.-), encoded by fhw:RN87_02000.
- 2-(6'-Methylthio)hexylmalate <-> 3-(6'-Methylthio)hexylmalate in the cytosol. 2-(3'-methylthio)hexylmalate hydroxymutase (EC 5.4.4.-), encoded by fhw:RN87_02000.
- 2-(3'-Methylthio)propylmalate <-> 3-(3'-Methylthio)propylmalate in the cytosol. 2-(3'-methylthio)propylmalate hydroxymutase (EC 5.4.4.-), encoded by fhw:RN87_02000.